Lysine metabolism in Lactobacillus delbrueckii
Subsystem of Lactobacillus_delbrueckii_subsp_bulgaricus_ATCC_BAA_365 (opencobra/cobratoolbox), a genome-scale metabolic model of Lactobacillus delbrueckii. It holds 8 reactions and 5 genes.

1. Acetyl-L,L-diaminopimelate aminotransferase
   2-Oxoglutarate + N6-Acetyl-LL-2,6-diaminoheptanedioate <-> L-glutamate(1-) + N Acetyl L 2 amino 6 oxopimelate  (cytosol)
   Genes: 321956.5.peg.1016 or 321956.5.peg.350

2. 6-Amino-2-oxohexanoate cyclation
   6-amino-2-oxohexanoic acid <-> H2O + 1-piperideine-2-carboxylate  (cytosol)

3. N-acetyl-L,L-diaminopimelate deacetylase, EC 3.5.1.47
   H2O + N6-Acetyl-LL-2,6-diaminoheptanedioate <-> acetate + LL-2,6-Diaminoheptanedioate  (cytosol)
   Genes: 321956.5.peg.833 or 321956.5.peg.900

4. diaminopimelate decarboxylase, EC 4.1.1.20
   H+ + meso-2,6-Diaminoheptanedioate -> CO2 + L-lysinium(1+)  (cytosol)
   Genes: 321956.5.peg.1017

5. dihydrodipicolinate synthase
   L-Aspartate 4-semialdehyde + pyruvate -> 2 H2O + H+ + 2,3-Dihydrodipicolinate  (cytosol)

6. dihydrodipicolinate reductase (NADPH), EC 1.3.1.26
   H+ + NADPH + 2,3-Dihydrodipicolinate -> NADP+ + 2,3,4,5-Tetrahydrodipicolinate  (cytosol)

7. 2,3,4,5-Tetrahydrodipicolinate conversion to L-2-Amino-6-oxopimelate (spontaneous)
   H2O + H+ + 2,3,4,5-Tetrahydrodipicolinate -> L-2-Amino-6-oxopimelate  (cytosol)

8. L-2-Amino-6-oxopimelate conversion to 2,3,4,5-Tetrahydrodipicolinate (spontaneous)
   L-2-Amino-6-oxopimelate -> H2O + H+ + 2,3,4,5-Tetrahydrodipicolinate  (cytosol)